glutathione degradation (DUG pathway-yeast) in an organism or community that the file does not name
Subsystem of Andres (Talon-Jost/SynCom), a genome-scale metabolic model of an organism or community that the file does not name. It holds 13 reactions and 3 genes.

reaction | equation | compartment | EC | gene rule | PMID
rxn00350_c0: glutathione gamma-glutamylaminopeptidase | H2O + GSH → L-Glutamate + Cys-Gly | cytosol | 3.4.19.13 | gnl_DSMZ_unitig_0_quiver_consensus_5940337_5941956 or gnl_DSMZ_unitig_0_quiver_consensus_863820_865259 | -
rxn08775_c0: L-alanyl-gamma-L-glutamate peptidase | H2O + L-alanine-L-glutamate ⇌ L-Glutamate + L-Alanine | cytosol | 3.4.13.18 | gnl_DSMZ_unitig_0_quiver_consensus_1193184_1191703 | -
rxn00650_c0: L-cysteinylglycine dipeptidase | H2O + Cys-Gly → Glycine + L-Cysteine | cytosol | 3.4.11.1, 3.4.1.1 | gnl_DSMZ_unitig_0_quiver_consensus_1193184_1191703 | -
rxn00865_c0: Nalpha-(beta-alanyl)-L-histidine hydrolase | H2O + Carnosine ⇌ beta-Alanine + L-Histidine | cytosol | 3.4.13.18 | gnl_DSMZ_unitig_0_quiver_consensus_1193184_1191703 | -
rxn01464_c0: alpha-Aminobutyryl histidine hydrolase | H2O + Homocarnosine ⇌ L-Histidine + GABA | cytosol | 3.4.13.18 | gnl_DSMZ_unitig_0_quiver_consensus_1193184_1191703 | -
rxn12633_c0: aminopeptidase | H2O + ala-L-asp-L → L-Alanine + L-Aspartate | cytosol | 3.4.13.18 | gnl_DSMZ_unitig_0_quiver_consensus_1193184_1191703 | -
rxn12635_c0: aminopeptidase | H2O + Gly-Met → L-Methionine + Glycine | cytosol | 3.4.13.18 | gnl_DSMZ_unitig_0_quiver_consensus_1193184_1191703 | -
rxn12637_c0: aminopeptidase | H2O + gly-asp-L → L-Aspartate + Glycine | cytosol | 3.4.13.18 | gnl_DSMZ_unitig_0_quiver_consensus_1193184_1191703 | -
rxn12639_c0: aminopeptidase | H2O + Ala-Gln → L-Glutamine + L-Alanine | cytosol | 3.4.13.18 | gnl_DSMZ_unitig_0_quiver_consensus_1193184_1191703 | -
rxn12641_c0: aminopeptidase | H2O + L-alanylglycine → L-Alanine + Glycine | cytosol | 3.4.13.18 | gnl_DSMZ_unitig_0_quiver_consensus_1193184_1191703 | -
rxn12642_c0: aminopeptidase | H2O + Ala-His → L-Alanine + L-Histidine | cytosol | 3.4.13.18 | gnl_DSMZ_unitig_0_quiver_consensus_1193184_1191703 | -
rxn12643_c0: aminopeptidase | H2O + Ala-Leu → L-Alanine + L-Leucine | cytosol | 3.4.13.18 | gnl_DSMZ_unitig_0_quiver_consensus_1193184_1191703 | -
rxn12646_c0: aminopeptidase | H2O + Gly-Gln → L-Glutamine + Glycine | cytosol | 3.4.13.18 | gnl_DSMZ_unitig_0_quiver_consensus_1193184_1191703 | -